One subsystem of MEint1363_SEED_model (celawson87/reverseEcology), a genome-scale metabolic model of an organism or community that the file does not name: 5 reactions and 7 genes.
The model file names no subsystems; reactions are grouped by the subsystem or pathway that their identifiers have in BiGG, VMH, KEGG or MetaCyc, so a group may be only a fragment of its pathway.

1. O3-Acetyl-L-serine acetate-lyase (adding hydrogen sulfide), EC 2.5.1.47
   H2S + O-Acetyl-L-serine → H+ + L-Cysteine + Acetate  (cytosol_0)
   Genes: MEint1363_CDS_890 or MEint1363_CDS_848

2. S-Adenosyl-L-homocysteine hydrolase, EC 3.3.1.1
   H2O + S-Adenosyl-homocysteine ⇌ Adenosine + Homocysteine  (cytosol_0)
   Genes: MEint1363_CDS_13

3. 5-Methyltetrahydrofolate:L-homocysteine S-methyltransferase, EC 2.1.1.14
   5-Methyltetrahydrofolate + Homocysteine ⇌ L-Methionine + Tetrahydrofolate  (cytosol_0)
   Genes: MEint1363_CDS_488 or MEint1363_CDS_252

4. ATP:L-methione S-adenosyltransferase, EC 2.5.1.6
   L-Methionine + ATP + H2O → Phosphate + S-Adenosyl-L-methionine + PPi  (cytosol_0)
   Genes: MEint1363_CDS_793

5. L-methionine:oxidized-thioredoxin S-oxidoreductase, EC 1.8.4.13
   trdox + L-Methionine + H2O ⇌ L-Methionine S-oxide + trdrd  (cytosol_0)
   Genes: MEint1363_CDS_1

Subsystem: Cysteine and methionine metabolism